Glycolysis / Gluconeogenesis in Fusobacterium necrophorum subsp funduliforme ATCC 51357
Subsystem of EMBL GEMs Fusobacterium necrophorum subsp funduliforme ATCC 51357, a genome-scale metabolic model of Fusobacterium necrophorum subsp funduliforme ATCC 51357. It holds 19 reactions and 26 genes.
The model file names no subsystems; reactions are grouped by the subsystem or pathway that their identifiers have in BiGG, VMH, KEGG or MetaCyc, so a group may be only a fragment of its pathway.

1. Enolase, EC 4.2.1.11
   D-Glycerate 2-phosphate <=> H2O + Phosphoenolpyruvate  (cytosol)
   Genes: WP_005959434.1

2. Pyruvate kinase, EC 2.7.1.40
   ADP + H+ + Phosphoenolpyruvate => ATP + Pyruvate  (cytosol)
   Genes: WP_005959423.1

3. L-lactate dehydrogenase, EC 1.1.1.27
   L-Lactate + NAD+ <=> H+ + NADH + Pyruvate  (cytosol)
   Genes: WP_005957429.1 or WP_005959485.1

4. Phosphoenolpyruvate synthase, EC 2.7.9.2
   ATP + H2O + Pyruvate => AMP + 2 H+ + Phosphoenolpyruvate + Phosphate  (cytosol)
   Genes: WP_005959250.1

5. Phosphoglycerate mutase, EC 5.4.2.12
   D-Glycerate 2-phosphate <=> 3-Phospho-D-glycerate  (cytosol)
   Genes: WP_005953529.1 or WP_005955116.1 or WP_005957748.1 or WP_005958403.1

6. Phosphoglycerate kinase, EC 2.7.2.3
   3-Phospho-D-glycerate + ATP <=> 3-Phospho-D-glyceroyl phosphate + ADP  (cytosol)
   Genes: WP_005958233.1 or WP_027131674.1

7. Glyceraldehyde-3-phosphate dehydrogenase, EC 1.2.1.59
   Glyceraldehyde 3-phosphate + NAD+ + Phosphate <=> 3-Phospho-D-glyceroyl phosphate + H+ + NADH  (cytosol)
   Genes: WP_005955605.1

8. Fructose-bisphosphate aldolase, EC 4.1.2.13
   D-Fructose 1,6-bisphosphate <=> Dihydroxyacetone phosphate + Glyceraldehyde 3-phosphate  (cytosol)
   Genes: WP_005958033.1

9. Triose-phosphate isomerase, EC 5.3.1.1
   Dihydroxyacetone phosphate <=> Glyceraldehyde 3-phosphate  (cytosol)
   Genes: WP_027131674.1

10. Fructose-bisphosphatase, EC 3.1.3.11
   D-Fructose 1,6-bisphosphate + H2O => D-Fructose 6-phosphate + Phosphate  (cytosol)
   Genes: WP_005959447.1 or WP_005960025.1

11. Phosphofructokinase, EC 2.7.1.11
   ATP + D-Fructose 6-phosphate => ADP + D-Fructose 1,6-bisphosphate + H+  (cytosol)
   Genes: WP_005956417.1

12. Glucose-6-phosphate isomerase, EC 5.3.1.9
   D-Glucose 6-phosphate <=> D-Fructose 6-phosphate  (cytosol)
   Genes: WP_005959213.1

13. Glucose-6-phosphate phosphatase, EC 3.1.3.9
   D-Glucose 6-phosphate + H2O => D-Glucose + Phosphate  (cytosol)
   Genes: WP_005957936.1

14. Hexokinase (D-glucose:ATP), EC 2.7.1.2
   ATP + D-Glucose => ADP + D-Glucose 6-phosphate + H+  (cytosol)
   Genes: WP_005958440.1 or WP_005959451.1

15. 1,4-alpha-glucan branching enzyme (glycogen -> bglycogen), EC 2.4.1.18
   Glycogen => Branching glycogen  (cytosol)
   Genes: WP_005959233.1

16. Glycogen phosphorylase, EC 2.4.1.1
   Branching glycogen + Phosphate => D-Glucose 1-phosphate  (cytosol)
   Genes: WP_005959256.1

17. Glucose-1-phosphate adenylyltransferase, EC 2.7.7.27
   ATP + D-Glucose 1-phosphate + H+ => ADPglucose + Diphosphate  (cytosol)
   Genes: WP_005957193.1 or WP_005959216.1 or WP_005959290.1

18. Glycogen synthase (ADPGlc), EC 2.4.1.21
   ADPglucose => ADP + Glycogen + H+  (cytosol)
   Genes: WP_005959265.1

19. Glycogen phosphorylase
   Glycogen + Phosphate => D-Glucose 1-phosphate  (cytosol)
   Genes: WP_005959233.1 or WP_005959256.1